Cardiolipin Biosynthesis CL(i-12:0/18:2(9Z,11Z)/a-25:0/i-15:0) (SMP0049221, PW050129)

Organism: Homo sapiens
Category: Disease

Reactions and transport:
1. NADH + Dihydroxyacetone phosphate + Hydrogen Ion => NAD + Glycerol 3-phosphate; catalysed by Glycerol-3-phosphate dehydrogenase [NAD(+)], cytoplasmic (GPD1)
2. Isododecanoyl-CoA + Glycerol 3-phosphate => Coenzyme A + LPA(i-12:0/0:0); catalysed by Glycerol-3-phosphate acyltransferase 1, mitochondrial (GPAM)
3. LPA(i-12:0/0:0) + (9Z,11Z)-Octadecadienoyl-CoA => Coenzyme A + PA(i-12:0/18:2(9Z,11Z)); catalysed by 1-acyl-sn-glycerol-3-phosphate acyltransferase epsilon (AGPAT5)
4. Cytidine triphosphate + PA(i-12:0/18:2(9Z,11Z)) => CDP-DG(i-12:0/18:2(9Z,11Z)) + Pyrophosphate; catalysed by Phosphatidate cytidylyltransferase 2 (CDS2); EC 2.7.7.41
5. CDP-DG(i-12:0/18:2(9Z,11Z)) + Glycerol 3-phosphate => Cytidine monophosphate + PGP(i-12:0/18:2(9Z,11Z)); catalysed by CDP-diacylglycerol--glycerol-3-phosphate 3-phosphatidyltransferase, mitochondrial (PGS1); EC 2.7.8.5
6. PGP(i-12:0/18:2(9Z,11Z)) + Water => PG(i-12:0/18:2(9Z,11Z)) + Phosphate; catalysed by Phosphatidylglycerophosphatase and protein-tyrosine phosphatase 1 (PTPMT1)
7. CDP-DG(a-25:0/i-15:0) + PG(i-12:0/18:2(9Z,11Z)) => Cytidine monophosphate + CL(i-12:0/18:2(9Z,11Z)/a-25:0/i-15:0); catalysed by Cardiolipin synthase (CRLS1)

Linked pathways:
Glycolysis via Dihydroxyacetone phosphate

Proteins:
Phosphatidate cytidylyltransferase 2 (CDS2, O95674); Cardiolipin synthase (CRLS1, Q9UJA2); CDP-diacylglycerol--glycerol-3-phosphate 3-phosphatidyltransferase, mitochondrial (PGS1, Q32NB8); Glycerol-3-phosphate acyltransferase 1, mitochondrial (GPAM, Q9HCL2); Glycerol-3-phosphate dehydrogenase [NAD(+)], cytoplasmic (GPD1, P21695); Phosphatidylglycerophosphatase and protein-tyrosine phosphatase 1 (PTPMT1, Q8WUK0); 1-acyl-sn-glycerol-3-phosphate acyltransferase epsilon (AGPAT5, Q9NUQ2)

Metabolites:
(9Z,11Z)-Octadecadienoyl-CoA; CDP-DG(a-25:0/i-15:0); CDP-DG(i-12:0/18:2(9Z,11Z)); CL(i-12:0/18:2(9Z,11Z)/a-25:0/i-15:0); Coenzyme A; Cytidine monophosphate; Cytidine triphosphate; Dihydroxyacetone phosphate; Glycerol 3-phosphate; Hydrogen Ion; Isododecanoyl-CoA; LPA(i-12:0/0:0); NAD; NADH; PA(i-12:0/18:2(9Z,11Z)); PG(i-12:0/18:2(9Z,11Z)); PGP(i-12:0/18:2(9Z,11Z)); Phosphate; Pyrophosphate; Water

Description:
Cardiolipin (CL) is an important component of the inner mitochondrial membrane where it constitutes about 20% of the total lipid composition. It is essential for the optimal function of numerous enzymes that are involved in mitochondrial energy metabolism. (Wikipedia) Cardiolipin biosynthesis occurs mainly in the mitochondria, but there also exists an alternative synthesis route for CDP-diacylglycerol that takes place in the endoplasmic reticulum. This second route may supplement this pathway. All membrane-localized enzymes are coloured dark green in the image. First, dihydroxyacetone phosphate (or glycerone phosphate) from glycolysis is used by the cytosolic enzyme glycerol-3-phosphate dehydrogenase [NAD(+)] to synthesize sn-glycerol 3-phosphate. Second, the mitochondrial outer membrane enzyme glycerol-3-phosphate acyltransferase esterifies an acyl-group to the sn-1 position of sn-glycerol 3-phosphate to form 1-acyl-sn-glycerol 3-phosphate (lysophosphatidic acid or LPA). Third, the enzyme 1-acyl-sn-glycerol-3-phosphate acyltransferase converts LPA into phosphatidic acid (PA or 1,2-diacyl-sn-glycerol 3-phosphate) by esterifying an acyl-group to the sn-2 position of the glycerol backbone. PA is then transferred to the inner mitochondrial membrane to continue cardiolipin synthesis. Fourth, magnesium-dependent phosphatidate cytidylyltransferase catalyzes the conversion of PA into CDP-diacylglycerol. Fifth, CDP-diacylglycerol--glycerol-3-phosphate 3-phosphatidyltransferase synthesizes phosphatidylglycerophosphate (PGP). Sixth, phosphatidylglycerophosphatase and protein-tyrosine phosphatase dephosphorylates PGP to form phosphatidylglycerol (PG). Last, cardiolipin synthase catalyzes the synthesis of cardiolipin by transferring a phosphatidyl group from a second CDP-diacylglycerol to PG. It requires a divalent metal cation cofactor. Newly synthesized cardiolipins undergo remodeling, a process carried out by the enzyme tafazzin. A mutated tafazzin gene disrupts this post-synthetic remodeling and causes Barth syndrome (BTHS), an X-linked human disease (PMID: 16973164). BTHS patients seem to lack acyl specificity and consequently, many potential cardiolipin species can exist (PMID: 16226238).

References:
PMID 16678169, PMID 21173190, PMID 22409430, PMID 18238778, PMID 16460752, PMID 24549054, PMID 7772607, PMID 14702039, PMID 17974005